Lysine biosynthesis in Bartonella bacilliformis
Subsystem of 774.13 (emmamglass/PATHGENN), a genome-scale metabolic model of Bartonella bacilliformis. It holds 9 reactions and 14 genes.
The model file names no subsystems; reactions are grouped by the subsystem or pathway that their identifiers have in BiGG, VMH, KEGG or MetaCyc, so a group may be only a fragment of its pathway.
Identifiers like bbk:BARBAKC583_1323 are KEGG genes, often of other species, which seem to stand in for this genome's matching genes.

reaction | equation | compartment | EC | gene rule | PMID
Succinyl-Coa:2,3,4,5-Tetrahydropyridine-2,6-Dicarboxylate N-Succinyltransferase | Succinyl-CoA + tetrahydrodipicolinate + H2O <=> N-Succinyl-L-2-amino-6-oxopimelate + CoA | cytosol | 2.3.1.117 | bbk:BARBAKC583_1323 | -
N-Succinyl-L-2,6-Diaminoheptanedioate:2-Oxoglutarate Amino-Transferase | N-Succinyl-L-2,6-diaminopimelate + 2-Oxoglutarate <=> L-Glutamate + N-Succinyl-L-2-amino-6-oxopimelate | cytosol | 2.6.1.17 | bbk:BARBAKC583_1290 | -
(S)-2,3,4,5-tetrahydropyridine-2,6-dicarboxylate:NAD(P)+ oxidoreductase | NAD + tetrahydrodipicolinate <=> Dihydrodipicolinate + NADH + H+ | cytosol | 1.3.1.26 | bbk:BARBAKC583_1051 | -
(S)-2,3,4,5-tetrahydropyridine-2,6-dicarboxylate:NAD(P)+ oxidoreductase | NADP + tetrahydrodipicolinate <=> NADPH + H+ + Dihydrodipicolinate | cytosol | 1.3.1.26 | bbk:BARBAKC583_1051 | -
N-Succinyl-LL-2,6-diaminoheptanedioate amidohydrolase | N-Succinyl-L-2,6-diaminopimelate + H2O <=> LL-2,6-Diaminopimelate + Succinate | cytosol | 3.5.1.18 | bbk:BARBAKC583_1338 or smc:SmuNN2025_0212 | -
DAPE | LL-2,6-Diaminopimelate <=> meso-2,6-Diaminopimelate | cytosol | 5.1.1.7 | bbk:BARBAKC583_0019 | -
DAP-decarboxylase | meso-2,6-Diaminopimelate + H+ => L-Lysine + CO2 | cytosol | 4.1.1.20 | bbk:BARBAKC583_0056 or bbk:BARBAKC583_0757 | -
Udp-N-Acetylmuramoyl-L-Alanyl-D-Glutamate:(L)-Meso-2,6-Diaminoheptanedioate Gamma-Ligase (Adp-Forming) | ATP + meso-2,6-Diaminopimelate + UDP-N-acetylmuramoyl-L-alanyl-D-glutamate => UDP-N-acetylmuramoyl-L-alanyl-D-gamma-glutamyl-meso-2-6-diaminopimelate + ADP + Phosphate + H+ | cytosol | 6.3.2.13 | bbk:BARBAKC583_0952 or dvn:HQ394_11135 | -
UDP-N-acetylmuramoyl-L-alanyl-D-glutamyl-meso-2,6-diaminopimeloyl-D-alanyl-D-alanine synthetase | Ala-Ala + UDP-N-acetylmuramoyl-L-alanyl-D-gamma-glutamyl-meso-2-6-diaminopimelate + ATP <=> ADP + Phosphate + H+ + UDP-N-acetylmuramoyl-L-alanyl-D-glutamyl-6-carboxy-L-lysyl-D-alanyl- D-alanine | cytosol | 6.3.2.10, 6.3.2.15 | bbk:BARBAKC583_0951 or hmo:HM1_1592 or slac:SKTS_14590 or halk:CUU95_12670 | -